EMBL GEMs Serratia fonticola DSM 4576: Carbohydrates and related molecules
Organism: Serratia fonticola DSM 4576
4 reactions and 2 genes.
The model file names no subsystems; reactions are grouped by the subsystem or pathway that their identifiers have in BiGG, VMH, KEGG or MetaCyc, so a group may be only a fragment of its pathway.

reaction | equation | compartment | EC | gene rule | PMID
Aldehyde dehydrogenase  propanal  NAD | H2O + Nicotinamide adenine dinucleotide + Propanal → 2 H+ + Nicotinamide adenine dinucleotide - reduced + Propionate (n-C3:0) | cytosol | - | WN53_RS02565 | -
Beta glucosidase  cellobiose | H2O + Cellobiose → 2 D-Glucose | extracellular space | 3.2.1.21, 3.2.1.74 | WN53_RS08970 | -
Beta glucosidase  methyl alpha D glucoside | H2O + Alpha Methyl D glucoside → D-Glucose + Methanol | extracellular space | 3.2.1.21 | WN53_RS08970 | -
Beta glucosidase | H2O + Beta Methylglucoside → D-Glucose + Methanol | extracellular space | 3.2.1.21 | WN53_RS08970 | -

Genes: WN53_RS02565, WN53_RS08970